# Sulfur cycle - Clostridioides difficile CD196
KEGG pathway cdc01320
Organism: Clostridioides difficile CD196 (Prokaryotes > Bacteria > Clostridia > Clostridioides)
Derived from the reference map by orthology, which does not show that the pathway is active here.
Class: Pathway map

Sulfur is one of the six most common chemical elements CHNOPS that constitute living organisms. This map shows a biogeochemical cycle of sulfur compounds and how different microorganisms are responsible for chemical transformations under different environments including atmospheric, hydrospheric and lithospheric environments. Details of chemical reactions and responsible enzymes are shown in map00920 for Sulfur metabolism. Here chemical transformations are represented by KEGG modules, including sulfur reduction from elemental sulfur to hydrogen sulfide by sulfur-reducing bacteria and archaea, sulfide oxidation from hydrogen sulfide to elemental sulfur by sulfur-oxidizing phototrophs, sulfur oxidataion from thiosulfate to sulfate by sulfur-oxidizing chemotrophs, dissimilatory sulfate reduction by sulfate-reducing bacteria and archaea, and assimilatory sulfate reduction by both prokaryotes and eukaryotes excluding animals.

## Reactions
Hydrogen sulfide => L-Cysteine. O-Acetyl-L-serine + Hydrogen sulfide <=> L-Cysteine + Acetate (R00897, EC 2.5.1.47). Catalysed by cysteine synthase: cysM (CD196_1517), cysK (CD196_1587).
Links Hydrogen sulfide and Sulfur. Hydrogen sulfide + NAD+ <=> Sulfur + NADH + H+ (R10419, EC 1.8.1.18). Catalysed by CoA-dependent NAD(P)H sulfur oxidoreductase: nox (CD196_2380).
Links Hydrogen sulfide and Sulfur. Hydrogen sulfide + NADP+ <=> Sulfur + NADPH + H+ (R10438, EC 1.8.1.18). Catalysed by CoA-dependent NAD(P)H sulfur oxidoreductase: nox.

## Modules complete in this genome
Cysteine biosynthesis, serine => cysteine (M00021)
Sulfur reduction, sulfur => sulfide (M00986)
